Cardiolipin Biosynthesis CL(18:2(9Z,12Z)/22:5(7Z,10Z,13Z,16Z,19Z)/18:0/20:3(11Z,14Z,17Z)) (SMP0218711)

Organism: Homo sapiens
Category: Metabolite Pathway / Metabolic

Summary
Cardiolipin (CL) is an important component of the inner mitochondrial membrane where it constitutes about 20% of the total lipid composition. It is essential for the optimal function of numerous enzymes that are involved in mitochondrial energy metabolism (Wikipedia). Cardiolipin biosynthesis occurs mainly in the mitochondria, but there also exists an alternative synthesis route for CDP-diacylglycerol that takes place in the endoplasmic reticulum. This second route may supplement this pathway. All membrane-localized enzymes are coloured dark green in the image. First, dihydroxyacetone phosphate (or glycerone phosphate) from glycolysis is used by the cytosolic enzyme glycerol-3-phosphate dehydrogenase [NAD(+)] to synthesize sn-glycerol 3-phosphate. Second, the mitochondrial outer membrane enzyme glycerol-3-phosphate acyltransferase esterifies an acyl-group to the sn-1 position of sn-glycerol 3-phosphate to form 1-acyl-sn-glycerol 3-phosphate (lysophosphatidic acid or LPA). Third, the enzyme 1-acyl-sn-glycerol-3-phosphate acyltransferase converts LPA into phosphatidic acid (PA or 1,2-diacyl-sn-glycerol 3-phosphate) by esterifying an acyl-group to the sn-2 position of the glycerol backbone. PA is then transferred to the inner mitochondrial membrane to continue cardiolipin synthesis. Fourth, magnesium-dependent phosphatidate cytidylyltransferase catalyzes the conversion of PA into CDP-diacylglycerol. Fifth, CDP-diacylglycerol--glycerol-3-phosphate 3-phosphatidyltransferase synthesizes phosphatidylglycerophosphate (PGP). Sixth, phosphatidylglycerophosphatase and protein-tyrosine phosphatase dephosphorylates PGP to form phosphatidylglycerol (PG). Last, cardiolipin synthase catalyzes the synthesis of cardiolipin by transferring a phosphatidyl group from a second CDP-diacylglycerol to PG. It requires a divalent metal cation cofactor.

References
PMID 16678169, PMID 21173190, PMID 22409430, PMID 18238778, PMID 16460752, PMID 24549054, PMID 7772607, PMID 14702039, PMID 17974005